Fatty Acid Degradation in an organism or community that the file does not name
Subsystem of SRR9220554.asm1 (Gibbons-Lab/2021_microbiome_course_data), a genome-scale metabolic model of an organism or community that the file does not name. It holds 4 reactions and 7 genes.
The model file names no subsystems; reactions are grouped by the subsystem or pathway that their identifiers have in BiGG, VMH, KEGG or MetaCyc, so a group may be only a fragment of its pathway.

- H+ + Trans-Hex-2-enoyl-CoA + NADH <-> Hexanoyl-CoA (n-C6:0CoA) + NAD+ in the cytosol. Acyl-CoA dehydrogenase (hexanoyl-CoA) (EC 1.3.1.44), no gene assigned.
- ATP + CoA + Tetradecanoate (n-C14:0) -> AMP + Diphosphate + Tetradecanoyl-CoA (n-C14:0CoA) in the cytosol. Fatty acid  CoA ligase  tetradecanoate, encoded by k141_11_94 or k141_14_92 or k141_18_26 or k141_22_142 or k141_22_23.
- (S)-3-Hydroxybutanoyl-CoA <-> (R)-3-Hydroxybutyryl-CoA in the cytosol. 3 hydroxyacyl CoA dehydratase  3 hydroxybutanoyl CoA, encoded by k141_14_147.
- (R)-3-Hydroxybutyryl-CoA + H2O -> (R)-3-Hydroxybutanoate + CoA + H+ in the cytosol. R hydroxy acyl CoA thioesterase  C40, encoded by k141_23_226.